AGORA2 Propionibacterium sp 5 U 42AFAA: Pyrimidine synthesis
Organism: Propionibacterium sp 5 U 42AFAA
8 reactions and 12 genes.
Reactions are grouped by the subsystem they have in other AGORA2 strains.

- 2 ATP + L-glutamine + Water + Bicarbonate => 2 ADP + Carbamoyl phosphate + L-glutamate + 2 proton + hydrogenphosphate in the cytoplasm. Carbamoyl-Phosphate Synthase (Glutamine-Hydrolysing) (EC 6.3.5.5), encoded by HMPREF1003_RS04120 and HMPREF1003_RS04115.
- L-aspartate + Carbamoyl phosphate => N-Carbamoyl-L-aspartate + proton + hydrogenphosphate in the cytoplasm. aspartate carbamoyltransferase (EC 2.1.3.2), encoded by HMPREF1003_RS04130.
- (S)-dihydroorotate + Water <=> N-Carbamoyl-L-aspartate + proton in the cytoplasm. Dihydroorotase (EC 3.5.2.3), encoded by HMPREF1003_RS04125.
- ATP + L-glutamine + Water + UTP => ADP + CTP + L-glutamate + 2 proton + hydrogenphosphate in the cytoplasm. CTP Synthase (Glutamine) (EC 6.3.4.2), encoded by HMPREF1003_RS02300.
- (S)-dihydroorotate + Ubiquinone-8 => Orotate + Ubiquinol-8 in the cytoplasm. dihydoorotic acid dehydrogenase (quinone8) (EC 1.3.5.2), encoded by HMPREF1003_RS04110 and HMPREF1003_RS04105.
- Orotate + 5-Phospho-alpha-D-ribose 1-diphosphate => Orotidine 5-phosphate + Diphosphate in the cytoplasm. Orotidine-5-phosphate pyrophosphate phosphoribosyltransferase (EC 2.4.2.10), encoded by HMPREF1003_RS04095.
- (S)-dihydroorotate + Menaquinone 8 => Menaquinol 8 + Orotate in the cytoplasm. dihydroorotic acid (menaquinone-8) (EC 1.3.5.2), encoded by HMPREF1003_RS04105 and HMPREF1003_RS04110.
- alpha-D-Ribose 5-phosphate + uracil <=> Water + Pseudouridine 5-phosphate in the cytoplasm. yUMP synthetase (EC 4.2.1.70), encoded by (HMPREF1003_RS00405 and HMPREF1003_RS01500) or (HMPREF1003_RS02325 and unknown genes and HMPREF1003_RS05085 and unknown genes.

Genes: HMPREF1003_RS04130, HMPREF1003_RS04120, HMPREF1003_RS04115, HMPREF1003_RS02300, HMPREF1003_RS04110, HMPREF1003_RS04105, HMPREF1003_RS04125, HMPREF1003_RS04095, HMPREF1003_RS00405, HMPREF1003_RS01500, HMPREF1003_RS02325, HMPREF1003_RS05085